1382924.3 (emmamglass/PATHGENN): Porphyrin and chlorophyll metabolism
Organism: Helicobacter pylori oki422
13 reactions and 14 genes.
The model file names no subsystems; reactions are grouped by the subsystem or pathway that their identifiers have in BiGG, VMH, KEGG or MetaCyc, so a group may be only a fragment of its pathway.
Identifiers like saci:Sinac_7157 are KEGG genes, often of other species, which seem to stand in for this genome's matching genes.

- 4 Fe2+ + O2 + 4 H+ <-> 4 fe3 + 2 H2O in the cytosol. Ferroxidase, Iron Ii:Oxygen Oxidoreductase (EC 1.16.3.1), encoded by saci:Sinac_7157.
- L-Glutamate1-semialdehyde <-> 5-Aminolevulinate in the cytosol. (S)-4-Amino-5-oxopentanoate 4,5-aminomutase (EC 5.4.3.8), encoded by hpyc:HPOKI112_01820.
- 2 5-Aminolevulinate -> 2 H2O + H+ + Porphobilinogen in the cytosol. 5-Aminolevulinate hydro-lyase(adding 5-aminolevulinate and (EC 4.2.1.24), encoded by hpyf:HPOKI422_01115.
- 4 Porphobilinogen + H2O -> 4 NH3 + Hydroxymethylbilane in the cytosol. (4-[2-carboxyethyl]-3-[carboxymethyl]pyrrol-2-yl)methyltransferase (hydrolysing) (EC 2.5.1.61, 4.3.1.8), encoded by hpyc:HPOKI112_01485.
- Hydroxymethylbilane <-> UroporphyrinogenIII + H2O in the cytosol. Hydroxymethylbilane hydro-lyase(cyclizing) (EC 4.2.1.75), encoded by hpyc:HPOKI112_06505.
- 4 H+ + UroporphyrinogenIII -> 4 CO2 + CoproporphyrinogenIII in the cytosol. Uroporphyrinogen Iii Decarboxylase (EC 4.1.1.37), encoded by hpyf:HPOKI422_03985.
- CoproporphyrinogenIII + 2 S-Adenosyl-L-methionine <-> ProtoporphyrinogenIX + 2 5'-Deoxyadenosine + 2 CO2 + 2 L-Methionine in the cytosol. Coproporphyrinogen-Iii:S-Adenosyl-L-Methionine Oxidoreductase(Decarboxylating) (EC 1.3.98.3, 1.3.99.22), encoded by hpyc:HPOKI112_03715 or heb:U063_0121.
- Dimethylbenzimidazole + Nicotinate ribonucleotide <-> Niacin + alpha-Ribazole 5'-phosphate + H+ in the cytosol. CobT (EC 2.4.2.21), encoded by bpsa:BBU_1201.
- Co2+ + Sirohydrochlorin <-> Cobalt-precorrin 2 + 2 H+ in the cytosol. Anaerobic Cobalt Chelatase (EC 4.99.1.3), encoded by kal:KALB_1452.
- UroporphyrinogenI + 4 H+ -> CoproporphyrinogenI + 4 CO2 in the cytosol. RXN-10642 (EC 4.1.1.37), encoded by hpyf:HPOKI422_03985.
- Protoporphyrin + Fe2+ <-> Heme + 2 H+ in the cytosol. FCLT (EC 4.99.1.1), encoded by hpyb:HPOKI102_05655.
- Cobalt-precorrin 5B + S-Adenosyl-L-methionine <-> Cobalt-precorrin 6 + S-Adenosyl-homocysteine + H+ in the cytosol. S-Adenosyl-L-Methionine:Cobalt-Precorrin-5B (C1)-Methyltransferase (EC 2.1.1.195), encoded by pth:PTH_0951 or fpra:CG447_11805.
- Mg + H2O + ATP + Protoporphyrin <-> Mg-protoporphyrin IX + ADP + Phosphate + 3 H+ in the cytosol. Magnesium-protoporphyrin IX chelatase (EC 6.6.1.1), encoded by stq:Spith_1491.

Genes: hpyc:HPOKI112_06505, saci:Sinac_7157, hpyc:HPOKI112_01485, hpyc:HPOKI112_03715, heb:U063_0121, hpyc:HPOKI112_01820, bpsa:BBU_1201, kal:KALB_1452, hpyf:HPOKI422_03985, hpyb:HPOKI102_05655, pth:PTH_0951, fpra:CG447_11805, stq:Spith_1491, hpyf:HPOKI422_01115